One subsystem of blankName (saracardoso/Metabolic_Models), a genome-scale metabolic model of Homo sapiens: 73 reactions and 92 genes.

reaction | equation | compartment | EC | gene rule | PMID
MAR01644 | 3alpha,7alpha,12alpha-trihydroxy-5beta-cholest-24-enoyl-CoA + H2O -> (24R,25R)3alpha,7alpha,12alpha,24-tetrahydroxy-5beta-cholestanoyl-CoA | mitochondria | 4.2.1.107 | ACAA1 and EHHADH and HSD17B4 | 10709654
MAR01651 | (24R,25R)3alpha,7alpha,12alpha,24-tetrahydroxy-5beta-cholestanoyl-CoA + NAD+ <-> 3alpha,7alpha,12alpha-trihydroxy-5beta-24-oxocholestanoyl-CoA + H+ + NADH | mitochondria | 1.1.1.35, 1.1.1.211 | HSD17B10 and HADHA and HADH | 10709654
MAR01920 | cholesterol-sulfate + H2O -> cholesterol + H+ + sulfate | cytosol | 3.1.6.2 | STS | 1606923, 10049998 Closed in the default model.
MAR01924 | cholesterol + STAR -> cholesterol-STAR | cytosol | - | STARD7 or STARD8 or STARD13 or STAR or STARD9 or STARD4 or STARD5 or STARD6 or STARD10 | 15897605 Closed in the default model.
MAR01926 | cholesterol-STAR -> cholesterol + STAR | mitochondria | - | - | 16973755 Closed in the default model.
MAR01927 | cholesterol + H+ + NADPH + O2 -> 22beta-hydroxycholesterol + H2O + NADP+ | mitochondria | 1.14.13.- | COQ6 or CYP2E1 or CYP4V2 | 9578606, 3024157 Closed in the default model.
MAR01928 | 22beta-hydroxycholesterol + H+ + NADPH + O2 -> 20alpha,22beta dihydroxycholesterol + H2O + NADP+ | mitochondria | 1.14.15.16 | CYP11A1 | 3024157, 9578606 Closed in the default model.
MAR01929 | 20alpha,22beta dihydroxycholesterol + H+ + NADPH + O2 -> 2 H2O + isocaproic-aldehyde + NADP+ + pregnenolone | mitochondria | 1.14.15.16 | CYP11A1 | 9578606, 3024157 Closed in the default model.
MAR07935 | cholesterol + H+ + NADPH + 2 O2 -> 2 H2O + isocaproic-aldehyde + NADP+ + pregnenolone | mitochondria | 1.14.15.6 | CYP11A1 | -
Formation of 21-hydroxypregnenolone | H+ + NADPH + O2 + pregnenolone -> 21-hydroxypregnenolone + H2O + NADP+ | cytosol | 1.14.99.10 | CYP21A2 | - Closed in the default model.
Formation of 11-deoxycorticosterone | 21-hydroxypregnenolone + NAD+ -> 11-deoxycorticosterone + H+ + NADH | cytosol | 1.1.1.145, 5.3.3.1 | HSD3B1 or HSD3B2 | - Closed in the default model.
MAR01948 | 17alpha-hydroxypregnenolone + H+ + NADPH + O2 -> 17alpha,21-dihydroxypregnenolone + H2O + NADP+ | cytosol | 1.14.99.10 | CYP21A2 | - Closed in the default model.
MAR01949 | 17alpha,21-dihydroxypregnenolone + NAD+ -> 11-deoxycortisol + H+ + NADH | cytosol | 1.1.1.145, 5.3.3.1 | HSD3B1 or HSD3B2 | - Closed in the default model.
MAR01990 | cortisol + H2O + NADP+ -> 21-deoxycortisol + H+ + NADPH + O2 | cytosol | 1.14.99.10 | CYP21A2 | - Closed in the default model.
MAR01991 | 21-deoxycortisol + H2O + NADP+ -> 11beta-hydroxyprogesterone + H+ + NADPH + O2 | cytosol | 1.14.99.9 | CYP17A1 | - Closed in the default model.
MAR01992 | 11beta-hydroxyprogesterone + H+ + NADPH + O2 -> corticosterone + H2O + NADP+ | cytosol | 1.14.99.10 | CYP21A2 | -
MAR02003 | 3alpha-hydroxy-5alpha-pregnan-20-one + NADP+ -> 5alpha-pregnane-3,20-dione + H+ + NADPH | cytosol | 1.1.1.213 | AKR1C2 or AKR1C1 or AKR1C3 or AKR1C4 | - Closed in the default model.
MAR02002 | 5alpha-pregnane-3,20-dione + NADP+ <-> H+ + NADPH + progesterone | cytosol | 1.3.1.30 | SRD5A3 or SRD5A1 or SRD5A2 | -
MAR01993 | H+ + NADPH + O2 + progesterone -> 11beta-hydroxyprogesterone + H2O + NADP+ | cytosol | 1.14.15.4 | CYP11B1 or CYP11B2 | -
MAR02007 | H+ + NADPH + O2 + progesterone -> 11-deoxycorticosterone + H2O + NADP+ | cytosol | 1.14.99.10 | CYP21A2 | 3487786, 3038528
MAR07976 | H+ + NADPH + progesterone -> 20alpha-hydroxy-4-pregnen-3-one + NADP+ | cytosol | - | AKR1C1 | -
MAR10066 | 20alpha-hydroxy-4-pregnen-3-one + NAD+ -> H+ + NADH + progesterone | cytosol | - | AKR1C1 | 11013348, 6935192, 10557352, 8172618 Closed in the default model.
MAR02004 | 5alpha-pregnane-3,20-dione + H+ + NADH <-> allopregnanolone + NAD+ | cytosol | 1.1.1.50 | AKR1C4 | 12416991
MAR02005 | allopregnanolone + H+ + NADH + O2 -> 21-hydroxyallopregnanolone + H2O + NAD+ | cytosol | 1.14.99.10 | CYP21A2 | 12376740
MAR02009 | 11-deoxycorticosterone + H+ + NADPH + O2 -> corticosterone + H2O + NADP+ | mitochondria | 1.14.15.4 | CYP11B1 or CYP11B2 | 2592361, 1741400 Closed in the default model.
MAR02010 | corticosterone + H+ + NADPH + O2 -> 18-hydroxycorticosterone + H2O + NADP+ | mitochondria | 1.14.15.5 | CYP11B2 | 2592361, 2256920 Closed in the default model.
MAR02011 | 18-hydroxycorticosterone + H+ + NADPH + O2 -> aldosterone + 2 H2O + NADP+ | mitochondria | 1.14.15.5 | CYP11B2 | 2592361, 2256920 Closed in the default model.
MAR04766 | bilirubin + 2 UDP-glucuronate -> bilirubin-bisglucuronoside + 2 UDP | endoplasmic reticulum | 2.4.1.17 | UGT2B10 or UGT2A3 or UGT2B28 or UGT3A1 or UGT2B4 or UGT1A6 or UGT3A2 or UGT2B7 or UGT2A1 or UGT2B15 or UGT2B17 or UGT2B11 or UGT1A5 or UGT1A9 or UGT1A1 or UGT1A8 or UGT1A10 or UGT1A3 or UGT1A7 or UGT1A4 | 10575553, 12920162, 16399341 Closed in the default model.
MAR06795 | 2 3,5-diiodo-L-tyrosine + H2O2 -> dehydroalanine + 2 H2O + thyroxine | cytosol | 1.11.1.8 | TPO | - Closed in the default model.
MAR06796 | 3,5-diiodo-L-tyrosine + 3-iodo-L-tyrosine + H2O2 -> dehydroalanine + 2 H2O + triiodothyronine | cytosol | 1.11.1.8 | TPO | - Closed in the default model.
MAR07930 | NAD+ + pregnenolone -> H+ + NADH + progesterone | cytosol | 5.3.3.1 | HSD3B1 or HSD3B2 | - Closed in the default model.
MAR07934 | 11-deoxycorticosterone + H+ + NADPH + 2 O2 -> aldosterone + 2 H2O + NADP+ | mitochondria | 1.14.15.5 | CYP11B2 | -
MAR07936 | 17alpha-hydroxypregnenolone + H+ + NADPH + 0.5 O2 -> acetaldehyde + dehydroepiandrosterone + H2O + NADP+ | endoplasmic reticulum | 1.14.99.9 | CYP17A1 | - Closed in the default model.
MAR07954 | dehydroepiandrosterone + NAD+ -> 4-androstene-3,17-dione + H+ + NADH | endoplasmic reticulum | 5.3.3.1 | HSD3B1 or HSD3B2 | - Closed in the default model.
MAR07940 | 4-androstene-3,17-dione + NADPH + 2 O2 -> estrone + formate + 2 H2O + NADP+ | endoplasmic reticulum | - | CYP3A43 or CYP2D6 or CYP3A5 or CYP2C18 or CYP2E1 or CYP2J2 or CYP19A1 or CYP1B1 or CYP2C9 or CYP2C8 or CYP1A1 or CYP1A2 or CYP4B1 or CYP2U1 or CYP3A4 or CYP3A7 or CYP2S1 or CYP4F11 or CYP4Z1 or CYP4F12 or CYP4X1 or CYP4F8 or CYP2B6 or CYP2F1 or CYP2A13 or CYP2A7 or CYP2A6 or CYP3A7-CYP3A51P | - Closed in the default model.
MAR07962 | estrone + UDP-glucuronate -> estrone-glucuronide + UDP | endoplasmic reticulum | 2.4.1.17 | UGT1A1 or UGT1A8 or UGT1A10 | - Closed in the default model.
MAR07968 | estrone + H+ + NADH -> estradiol-17beta + NAD+ | endoplasmic reticulum | 1.1.1.62, 1.1.1.64 | HSD17B6 or HSD17B2 or HSD17B1 or HSD17B7 or HSD17B12 or HSD17B11 or HSD17B8 | - Closed in the default model.
MAR07648 | estradiol-17beta + UDP-glucuronate -> estradiol-17beta 3-glucuronide + UDP | endoplasmic reticulum | 2.4.1.17 | UGT2B10 or UGT2A3 or UGT2B28 or UGT3A1 or UGT2B4 or UGT1A6 or UGT3A2 or UGT2B7 or UGT2A1 or UGT2B15 or UGT2B17 or UGT2B11 or UGT1A5 or UGT1A9 or UGT1A1 or UGT1A8 or UGT1A10 or UGT1A3 or UGT1A7 or UGT1A4 | -
ESTRr | estradiol-17beta + H+ + NADPH + O2 -> estriol + H2O + NADP+ | endoplasmic reticulum | - | - | -
MAR07984 | estriol + UDP-glucuronate -> 16-glucuronide-estriol + UDP | endoplasmic reticulum | 2.4.1.17 | UGT2B28 or UGT2B4 or UGT1A1 or UGT1A8 or UGT1A10 | - Closed in the default model.
MAR02041 | estrone [endoplasmic reticulum] + H+ [cytosol] + NADPH [endoplasmic reticulum] -> estradiol-17beta [endoplasmic reticulum] + NADP+ [endoplasmic reticulum] | several | 1.1.1.62, 1.1.1.64 | HSD17B6 or HSD17B2 or HSD17B1 or HSD17B7 or HSD17B12 or HSD17B11 or HSD17B8 | 19027824 Closed in the default model.
Testicular 17-Beta-Hydroxysteroid Dehydrogenase | estrone + H+ + NADPH -> estradiol-17beta + NADP+ | endoplasmic reticulum | 1.1.1.62 | HSD17B7 | 12732193
MAR07955 | 4-androstene-3,17-dione + H+ + NADH -> NAD+ + testosterone | endoplasmic reticulum | 1.1.1.239 | HSD17B6 or HSD17B2 or HSD17B8 | - Closed in the default model.
MAR07941 | NADPH + 2 O2 + testosterone -> estradiol-17beta + formate + 2 H2O + NADP+ | endoplasmic reticulum | - | CYP3A43 or CYP2D6 or CYP3A5 or CYP2C18 or CYP2E1 or CYP2J2 or CYP19A1 or CYP1B1 or CYP2C9 or CYP2C8 or CYP1A1 or CYP1A2 or CYP4B1 or CYP2U1 or CYP3A4 or CYP3A7 or CYP2S1 or CYP4F11 or CYP4Z1 or CYP4F12 or CYP4X1 or CYP4F8 or CYP2B6 or CYP2F1 or CYP2A13 or CYP2A7 or CYP2A6 or CYP3A7-CYP3A51P | - Closed in the default model.
MAR07957 | H+ + NADPH + O2 + testosterone -> 19-hydroxytestosterone + H2O + NADP+ | endoplasmic reticulum | 1.14.14.1 | CYP3A43 or CYP2D6 or CYP3A5 or CYP2C18 or CYP2E1 or CYP2J2 or CYP19A1 or CYP1B1 or CYP2C9 or CYP2C8 or CYP1A1 or CYP1A2 or CYP4B1 or CYP2U1 or CYP3A4 or CYP3A7 or CYP2C19 or CYP2S1 or CYP4F11 or CYP4Z1 or CYP4F12 or CYP4X1 or CYP4F8 or CYP2B6 or CYP2F1 or CYP2A13 or CYP2A7 or CYP2A6 or CYP3A7-CYP3A51P | - Closed in the default model.
MAR07958 | H+ + NADPH + O2 + testosterone -> 6beta-hydroxytestosterone + H2O + NADP+ | endoplasmic reticulum | 1.14.14.1 | CYP3A7 or CYP3A7-CYP3A51P | - Closed in the default model.
MAR07959 | testosterone + UDP-glucuronate -> testosterone glucuronide + UDP | endoplasmic reticulum | 2.4.1.17 | UGT2B28 or UGT2B7 or UGT2B17 or UGT1A1 or UGT1A8 or UGT1A10 | - Closed in the default model.
MAR07939 | 17alpha-hydroxypregnenolone + NAD+ -> 17alpha-hydroxyprogesterone + H+ + NADH | endoplasmic reticulum | 5.3.3.1 | HSD3B1 or HSD3B2 | - Closed in the default model.
MAR07928 | 17alpha-hydroxyprogesterone + H+ + NADPH + O2 -> 11-deoxycortisol + H2O + NADP+ | endoplasmic reticulum | 1.14.99.10 | CYP21A2 | - Closed in the default model.
MAR07938 | 17alpha-hydroxyprogesterone + H+ + NADPH + 0.5 O2 -> 4-androstene-3,17-dione + acetaldehyde + H2O + NADP+ | endoplasmic reticulum | 1.14.99.9 | CYP17A1 | - Closed in the default model.
MAR07942 | cortisone + H+ + NADPH -> cortisol + NADP+ | endoplasmic reticulum | 1.1.1.146 | HSD11B1 | - Closed in the default model.
RE2768R | cortisol + H+ + NADPH -> 11beta-hydroxyandrost-4-ene-3,17-dione + acetaldehyde + H2O + NADP+ | endoplasmic reticulum | 2.3.1.65 | CYP17A1 | 10049998
MAR07943 | cortisone + H+ + NADH -> cortisol + NAD+ | endoplasmic reticulum | 1.1.1.- | HSD11B2 | - Closed in the default model.
MAR07945 | estrone 3-sulfate + H2O -> estrone + H+ + sulfate | endoplasmic reticulum | 3.1.6.2 | STS | - Closed in the default model.
MAR07948 | H2O + pregnenolone sulfate -> H+ + pregnenolone + sulfate | endoplasmic reticulum | 3.1.6.2 | STS | - Closed in the default model.
MAR07931 | NAD+ + pregnenolone -> H+ + NADH + progesterone | endoplasmic reticulum | 5.3.3.1 | HSD3B1 or HSD3B2 | - Closed in the default model.
MAR07932 | H+ + NADPH + O2 + progesterone -> 11-deoxycorticosterone + H2O + NADP+ | endoplasmic reticulum | 1.14.99.10 | CYP21A2 | - Closed in the default model.
MAR07937 | H+ + NADPH + O2 + progesterone -> 17alpha-hydroxyprogesterone + H2O + NADP+ | endoplasmic reticulum | 1.14.99.9 | CYP17A1 | - Closed in the default model.
MAR07950 | cholesterol-sulfate + H2O -> cholesterol + H+ + sulfate | endoplasmic reticulum | 3.1.6.2 | STS | - Closed in the default model.
MAR07952 | dehydroepiandrosterone sulfate + H2O -> dehydroepiandrosterone + H+ + sulfate | endoplasmic reticulum | 3.1.6.2 | STS | - Closed in the default model.
MAR07965 | androsterone + UDP-glucuronate -> androsterone-glucuronide + UDP | endoplasmic reticulum | 2.4.1.17 | UGT2B28 or UGT2B7 or UGT2B17 or UGT1A1 or UGT1A8 or UGT1A10 | -
MAR07970 | androsterone + H+ + NADPH + 1.5 O2 -> 16alpha-hydroxydehydroepiandrosterone + 2 H2O + NADP+ | endoplasmic reticulum | 1.1.1.270 | HSD17B7 | -
MAR07971 | 16alpha-hydroxydehydroepiandrosterone + H+ + NADH -> 5alpha-androstane-3,17-dione + H2O + NAD+ | endoplasmic reticulum | 5.3.3.1 | HSD3B1 or HSD3B2 | -
MAR07972 | 16alpha-hydroxydehydroepiandrosterone + H+ + NADPH -> 5alpha-androstane-3,17-dione + H2O + NADP+ | endoplasmic reticulum | 5.3.3.1 | HSD3B1 or HSD3B2 | - Closed in the default model.
MAR07973 | 17alpha-hydroxypregnenolone + NAD+ -> 17alpha-hydroxyprogesterone + H+ + NADH | cytosol | 5.3.3.1 | HSD3B1 or HSD3B2 | - Closed in the default model.
MAR01989 | 17alpha-hydroxyprogesterone + H+ + NADPH + O2 -> 21-deoxycortisol + H2O + NADP+ | cytosol | 1.14.15.4 | CYP11B1 or CYP11B2 | - Closed in the default model.
MAR07974 | 5-alpha-dihydrotestosterone + PAPS -> 5alpha-dihydrotestosterone-sulfate + H+ + PAP | cytosol | 2.8.2.14 | SULT2A1 | - Closed in the default model.
MAR07978 | PAPS + testosterone -> H+ + PAP + testosterone sulfate | cytosol | 2.8.2.14 | SULT2A1 | - Closed in the default model.
MAR07980 | etiocholanolone + UDP-glucuronate -> etiocholan-3alpha-ol-17-one 3-glucuronide + UDP | endoplasmic reticulum | 2.4.1.17 | UGT1A1 or UGT1A8 or UGT1A10 | -
MAR07987 | 5-alpha-dihydrotestosterone + UDP-glucuronate -> 5alpha-dihydrotestosterone-glucuronide + UDP | endoplasmic reticulum | 2.4.1.17 | UGT2B28 or UGT2B4 or UGT1A1 or UGT1A8 or UGT1A10 | - Closed in the default model.
UDP-Glucuronosyltransferase 1-10 Precursor, Microsomal | bilirubin + UDP-glucuronate <-> bilirubin-monoglucuronoside + UDP | endoplasmic reticulum | 2.4.1.17 | UGT1A8 | 7945246
Hydroxylation of Androst-4-Ene-3, 17-Dione | 4-androstene-3,17-dione + H+ + NADPH + O2 -> H2O + NADP+ + 19-Hydroxyandrost-4-Ene-3,17-Dione | cytosol | 1.14.14.1 | CYP2D6 | 21962087 Closed in the default model.
ESTR2r | 16alpha-hydroxyestrone + H+ + NADH -> estriol + NAD+ | endoplasmic reticulum | 6.2.1.2 | - | - Closed in the default model.

Subsystem: Steroid metabolism